AGORA2 Streptococcus pneumoniae GA58981: Terpenoid backbone biosynthesis
Organism: Streptococcus pneumoniae GA58981
9 reactions and 1 gene.

- Glyceraldehyde 3-phosphate + H+ + Pyruvate → CO2 + 1-deoxy-D-xylulose 5-phosphate in the cytosol. 1-deoxy-D-xylulose 5-phosphate synthase (EC 4.1.3.37), no gene assigned. MetaNetX MNXR55306.
- 1-deoxy-D-xylulose 5-phosphate + H+ + NADPH → 2-C-methyl-D-erythritol 4-phosphate + NADP+ in the cytosol. 1-deoxy-D-xylulose reductoisomerase (EC 1.1.1.267), no gene assigned.
- 2-C-methyl-D-erythritol 4-phosphate + CTP + H+ → 4-(cytidine 5-diphospho)-2-C-methyl-D-erythritol + Diphosphate in the cytosol. 2-C-methyl-D-erythritol 4-phosphate cytidylyltransferase (EC 2.7.7.60), encoded by CN47_RS10315. MetaNetX MNXR69431.
- 4-(cytidine 5-diphospho)-2-C-methyl-D-erythritol + ATP → 2-phospho-4-(cytidine 5-diphospho)-2-C-methyl-D-erythritol + ADP + H+ in the cytosol. 4-(cytidine 5-diphospho)-2-C-methyl-D-erythritol kinase (EC 2.7.1.148), no gene assigned. MetaNetX MNXR1102.
- 2-phospho-4-(cytidine 5-diphospho)-2-C-methyl-D-erythritol → 2-C-methyl-D-erythritol 2,4-cyclodiphosphate + CMP in the cytosol. 2-C-methyl-D-erythritol 2,4-cyclodiphosphate synthase (EC 4.6.1.12), no gene assigned. MetaNetX MNXR3474.
- 2-C-methyl-D-erythritol 2,4-cyclodiphosphate + NADH → 1-hydroxy-2-methyl-2-(E)-butenyl 4-diphosphate + H2O + NAD+ in the cytosol. 2C-methyl-D-erythritol 2,4 cyclodiphosphate dehydratase (EC 1.17.7.1), no gene assigned. MetaNetX MNXR55700.
- 1-hydroxy-2-methyl-2-(E)-butenyl 4-diphosphate + H+ + NADH → Dimethylallyl diphosphate + H2O + NAD+ in the cytosol. 1-hydroxy-2-methyl-2-(E)-butenyl 4-diphosphate reductase (dmpp) (EC 1.17.1.2), no gene assigned. MetaNetX MNXR68731.
- Farnesyl diphosphate + 4 Isopentenyl diphosphate → all-trans-Heptaprenyl diphosphate + 4 Diphosphate in the cytosol. prenyl transferase (EC 2.5.1.30), no gene assigned.
- all-trans-Heptaprenyl diphosphate + Isopentenyl diphosphate → all-trans-Octaprenyl diphosphate + Diphosphate in the cytosol. all-trans-Heptaprenyltransferase (EC 2.5.1.90), no gene assigned. MetaNetX MNXR74518.